A KEGG organism pathway
Organism: Brucella melitensis NI (Prokaryotes > Bacteria > Alphaproteobacteria > Brucella)
Derived from the reference map by orthology, which does not show that the pathway is active here.

[Reaction sequence 1 (genes listed for only part of it)]
Step 1: 5-(2-Hydroxyethyl)-4-methylthiazole => 4-Methyl-5-(2-phosphooxyethyl)thiazole. Reaction R04448. No gene is listed for this step.
Step 2: New starting compound: 4-Amino-5-hydroxymethyl-2-methylpyrimidine => 4-Amino-2-methyl-5-(phosphooxymethyl)pyrimidine. ATP + 4-Amino-5-hydroxymethyl-2-methylpyrimidine <=> ADP + 4-Amino-2-methyl-5-(phosphooxymethyl)pyrimidine (R03471, EC 2.7.1.49). Catalysed by hydroxymethylpyrimidine/phosphomethylpyrimidine kinase: BMNI_I0214.
Step 3: 4-Amino-2-methyl-5-(phosphooxymethyl)pyrimidine => 4-Amino-5-hydroxymethyl-2-methylpyrimidine diphosphate. ATP + 4-Amino-2-methyl-5-(phosphooxymethyl)pyrimidine <=> ADP + 4-Amino-5-hydroxymethyl-2-methylpyrimidine diphosphate (R04509, EC 2.7.4.7). Catalysed by hydroxymethylpyrimidine/phosphomethylpyrimidine kinase: BMNI_I0214.
Step 4: 4-Amino-5-hydroxymethyl-2-methylpyrimidine diphosphate + 4-Methyl-5-(2-phosphooxyethyl)thiazole => Thiamin monophosphate. 4-Amino-5-hydroxymethyl-2-methylpyrimidine diphosphate + 4-Methyl-5-(2-phosphooxyethyl)thiazole <=> Diphosphate + Thiamin monophosphate (R03223, EC 2.5.1.3). Catalysed by thiamine-phosphate pyrophosphorylase: BMNI_I1641, BMNI_I0210.

[Further reactions]
1-Deoxy-D-xylulose 5-phosphate + Iminoglycine + Thiocarboxy-[sulfur-carrier protein] => 2-[(2R,5Z)-2-Carboxy-4-methylthiazol-5(2H)-ylidene]ethyl phosphate. 1-Deoxy-D-xylulose 5-phosphate + Iminoglycine + Thiocarboxy-[sulfur-carrier protein] <=> 2-[(2R,5Z)-2-Carboxy-4-methylthiazol-5(2H)-ylidene]ethyl phosphate + Sulfur-carrier protein + 2 H2O (R10247, EC 2.8.1.10). Catalysed by thiazole synthase: BMNI_I0211.
4-Amino-5-hydroxymethyl-2-methylpyrimidine diphosphate + 2-(2-Carboxy-4-methylthiazol-5-yl)ethyl phosphate => Thiamin monophosphate. 4-Amino-5-hydroxymethyl-2-methylpyrimidine diphosphate + 2-(2-Carboxy-4-methylthiazol-5-yl)ethyl phosphate <=> Thiamin monophosphate + Diphosphate + CO2 (R10712, EC 2.5.1.3). Catalysed by thiamine-phosphate pyrophosphorylase: BMNI_I1641, BMNI_I0210.
Glycine => Iminoglycine. Glycine + Oxygen <=> Iminoglycine + Hydrogen peroxide (R07463, EC 1.4.3.19). Catalysed by glycine oxidase: BMNI_I0213.
Thiamin monophosphate => Thiamine. Thiamin monophosphate + H2O <=> Thiamine + Orthophosphate (R02135, EC 3.1.3.1). Catalysed by alkaline phosphatase: BMNI_I1168.
Thiamine => Thiamin diphosphate. ATP + Thiamine <=> AMP + Thiamin diphosphate (R00619, EC 2.7.6.2). Catalysed by thiamine pyrophosphokinase: BMNI_I1684.
Thiamin diphosphate => Thiamin triphosphate. Thiamin diphosphate + ADP <=> Thiamin triphosphate + AMP (R11319, EC 2.7.4.3). Catalysed by adenylate kinase: BMNI_I0720, BMNI_I1180.
Thiamine => 4-Amino-5-hydroxymethyl-2-methylpyrimidine + 5-(2-Hydroxyethyl)-4-methylthiazole. Thiamine + H2O <=> 4-Amino-5-hydroxymethyl-2-methylpyrimidine + 5-(2-Hydroxyethyl)-4-methylthiazole + H+ (R02133, EC 3.5.99.2). Catalysed by thiaminase (transcriptional activator TenA): BMNI_I0208.
4-Amino-5-aminomethyl-2-methylpyrimidine => 4-Amino-5-hydroxymethyl-2-methylpyrimidine. 4-Amino-5-aminomethyl-2-methylpyrimidine + H2O <=> 4-Amino-5-hydroxymethyl-2-methylpyrimidine + Ammonia (R09993, EC 3.5.99.2). Catalysed by thiaminase (transcriptional activator TenA): BMNI_I0208.
D-Glyceraldehyde 3-phosphate + Pyruvate => 1-Deoxy-D-xylulose 5-phosphate. Pyruvate + D-Glyceraldehyde 3-phosphate <=> 1-Deoxy-D-xylulose 5-phosphate + CO2 (R05636, EC 2.2.1.7). Catalysed by 1-deoxy-D-xylulose-5-phosphate synthase: BMNI_I0449.
[Enzyme]-cysteine + L-Cysteine => [Enzyme]-S-sulfanylcysteine. [Enzyme]-cysteine + L-Cysteine <=> [Enzyme]-S-sulfanylcysteine + L-Alanine (R07460, EC 2.8.1.7). Catalysed by cysteine desulfurase: BMNI_I0915.

Name of this pathway: Thiamine metabolism - Brucella melitensis NI
KEGG pathway bmw00730
Class: Metabolism > Metabolism of cofactors and vitamins
